Pathway: Biosynthesis of secondary metabolites - Gordonia pseudamarae (part 1 of 3)
KEGG pathway gpd01110
Organism: Gordonia pseudamarae (Prokaryotes > Bacteria > Actinomycetota > Gordonia)
Derived from the reference map by orthology, which does not show that the pathway is active here.
Class: Pathway map

[Valine/isoleucine biosynthesis, pyruvate => valine / 2-oxobutanoate => isoleucine (module M00019, complete in this genome)]
1) Pyruvate <=> (S)-2-Acetolactate. (S)-2-Acetolactate + CO2 <=> 2 Pyruvate (R00226, EC 2.2.1.6). Catalysed by acetolactate synthase I/II/III large subunit: GII33_12700, GII33_14720; acetolactate synthase I/III small subunit: ilvN (GII33_14715).
2) (S)-2-Acetolactate <=> 3-Hydroxy-3-methyl-2-oxobutanoic acid (R05071, EC 1.1.1.86). Catalysed by ketol-acid reductoisomerase: ilvC (GII33_14710).
3) 3-Hydroxy-3-methyl-2-oxobutanoic acid <=> (R)-2,3-Dihydroxy-3-methylbutanoate. (R)-2,3-Dihydroxy-3-methylbutanoate + NADP+ <=> 3-Hydroxy-3-methyl-2-oxobutanoic acid + NADPH + H+ (R04440, EC 1.1.1.86). Catalysed by ketol-acid reductoisomerase: ilvC.
- Alternative to steps 2-3: (S)-2-Acetolactate => (R)-2,3-Dihydroxy-3-methylbutanoate. (R)-2,3-Dihydroxy-3-methylbutanoate + NADP+ <=> (S)-2-Acetolactate + NADPH + H+ (R04439, EC 1.1.1.86). Catalysed by ketol-acid reductoisomerase: ilvC.
4) (R)-2,3-Dihydroxy-3-methylbutanoate <=> 3-Methyl-2-oxobutanoic acid. (R)-2,3-Dihydroxy-3-methylbutanoate <=> 3-Methyl-2-oxobutanoic acid + H2O (R04441, EC 4.2.1.9). Catalysed by dihydroxy-acid dehydratase: ilvD (GII33_14730).
5) 3-Methyl-2-oxobutanoic acid <=> L-Valine. L-Valine + 2-Oxoglutarate <=> 3-Methyl-2-oxobutanoic acid + L-Glutamate (R01214, EC 2.6.1.42). Catalysed by branched-chain amino acid aminotransferase: GII33_13650.
6) New starting compound: 2-Oxobutanoate <=> (S)-2-Aceto-2-hydroxybutanoate. Pyruvate + 2-Oxobutanoate <=> (S)-2-Aceto-2-hydroxybutanoate + CO2 (R08648, EC 2.2.1.6). Catalysed by acetolactate synthase I/II/III large subunit: GII33_12700, GII33_14720; acetolactate synthase I/III small subunit: ilvN.
7) (S)-2-Aceto-2-hydroxybutanoate <=> (R)-3-Hydroxy-3-methyl-2-oxopentanoate (R05069, EC 1.1.1.86). Catalysed by ketol-acid reductoisomerase: ilvC.
8) (R)-3-Hydroxy-3-methyl-2-oxopentanoate <=> (R)-2,3-Dihydroxy-3-methylpentanoate. (R)-2,3-Dihydroxy-3-methylpentanoate + NADP+ <=> (R)-3-Hydroxy-3-methyl-2-oxopentanoate + NADPH + H+ (R05068, EC 1.1.1.86). Catalysed by ketol-acid reductoisomerase: ilvC.
9) (R)-2,3-Dihydroxy-3-methylpentanoate <=> (S)-3-Methyl-2-oxopentanoic acid. (R)-2,3-Dihydroxy-3-methylpentanoate <=> (S)-3-Methyl-2-oxopentanoic acid + H2O (R05070, EC 4.2.1.9). Catalysed by dihydroxy-acid dehydratase: ilvD.
10) (S)-3-Methyl-2-oxopentanoic acid <=> L-Isoleucine. L-Isoleucine + 2-Oxoglutarate <=> (S)-3-Methyl-2-oxopentanoic acid + L-Glutamate (R02199, EC 2.6.1.42). Catalysed by branched-chain amino acid aminotransferase: GII33_13650.

[Histidine biosynthesis, PRPP => histidine (module M00026, complete in this genome)]
1) 5-Phospho-alpha-D-ribose 1-diphosphate <=> 1-(5-Phospho-D-ribosyl)-ATP. 1-(5-Phospho-D-ribosyl)-ATP + Diphosphate <=> ATP + 5-Phospho-alpha-D-ribose 1-diphosphate (R01071, EC 2.4.2.17). Catalysed by ATP phosphoribosyltransferase: GII33_11140.
2) 1-(5-Phospho-D-ribosyl)-ATP <=> Phosphoribosyl-AMP. 1-(5-Phospho-D-ribosyl)-ATP + H2O <=> Phosphoribosyl-AMP + Diphosphate (R04035, EC 3.6.1.31). Catalysed by phosphoribosyl-ATP pyrophosphohydrolase: GII33_11145.
3) Phosphoribosyl-AMP <=> 5-(5-Phospho-D-ribosylaminoformimino)-1-(5-phosphoribosyl)-imidazole-4-carboxamide. Phosphoribosyl-AMP + H2O <=> 5-(5-Phospho-D-ribosylaminoformimino)-1-(5-phosphoribosyl)-imidazole-4-carboxamide (R04037, EC 3.5.4.19). Catalysed by phosphoribosyl-AMP cyclohydrolase: hisI (GII33_13085).
4) 5-(5-Phospho-D-ribosylaminoformimino)-1-(5-phosphoribosyl)-imidazole-4-carboxamide <=> N-(5'-Phospho-D-1'-ribulosylformimino)-5-amino-1-(5''-phospho-D-ribosyl)-4-imidazolecarboxamide (R04640, EC 5.3.1.16). Catalysed by phosphoribosyl isomerase A: priA (GII33_13100).
5) N-(5'-Phospho-D-1'-ribulosylformimino)-5-amino-1-(5''-phospho-D-ribosyl)-4-imidazolecarboxamide <=> D-erythro-1-(Imidazol-4-yl)glycerol 3-phosphate. N-(5'-Phospho-D-1'-ribulosylformimino)-5-amino-1-(5''-phospho-D-ribosyl)-4-imidazolecarboxamide + L-Glutamine <=> D-erythro-1-(Imidazol-4-yl)glycerol 3-phosphate + 1-(5'-Phosphoribosyl)-5-amino-4-imidazolecarboxamide + L-Glutamate (R04558, EC 4.3.2.10). Catalysed by imidazole glycerol-phosphate synthase subunit HisF: hisF (GII33_13090); imidazole glycerol-phosphate synthase subunit HisH: hisH (GII33_13110).
6) D-erythro-1-(Imidazol-4-yl)glycerol 3-phosphate <=> 3-(Imidazol-4-yl)-2-oxopropyl phosphate. D-erythro-1-(Imidazol-4-yl)glycerol 3-phosphate <=> 3-(Imidazol-4-yl)-2-oxopropyl phosphate + H2O (R03457, EC 4.2.1.19). Catalysed by imidazoleglycerol-phosphate dehydratase: hisB (GII33_13115).
7) 3-(Imidazol-4-yl)-2-oxopropyl phosphate <=> L-Histidinol phosphate. L-Histidinol phosphate + 2-Oxoglutarate <=> 3-(Imidazol-4-yl)-2-oxopropyl phosphate + L-Glutamate (R03243, EC 2.6.1.9). Catalysed by histidinol-phosphate aminotransferase: GII33_12715, GII33_13120, GII33_13845, hisC (GII33_21515).
8) L-Histidinol phosphate <=> L-Histidinol. L-Histidinol phosphate + H2O <=> L-Histidinol + Orthophosphate (R03013, EC 3.1.3.15). Catalysed by histidinol-phosphatase: GII33_16345.
9) L-Histidinol <=> L-Histidinal. L-Histidinol + NAD+ <=> L-Histidinal + NADH + H+ (R03012, EC 1.1.1.23). Catalysed by histidinol dehydrogenase: hisD (GII33_13125).
10) L-Histidinal <=> L-Histidine. L-Histidinal + H2O + NAD+ <=> L-Histidine + NADH + H+ (R01163, EC 1.1.1.23). Catalysed by histidinol dehydrogenase: hisD.

[C5 isoprenoid biosynthesis, non-mevalonate pathway (module M00096, complete in this genome)]
1) D-Glyceraldehyde 3-phosphate + Pyruvate <=> 1-Deoxy-D-xylulose 5-phosphate. Pyruvate + D-Glyceraldehyde 3-phosphate <=> 1-Deoxy-D-xylulose 5-phosphate + CO2 (R05636, EC 2.2.1.7). Catalysed by 1-deoxy-D-xylulose-5-phosphate synthase: dxs (GII33_10060).
2) 1-Deoxy-D-xylulose 5-phosphate <=> 2-C-Methyl-D-erythritol 4-phosphate. 2-C-Methyl-D-erythritol 4-phosphate + NADP+ <=> 1-Deoxy-D-xylulose 5-phosphate + NADPH + H+ (R05688, EC 1.1.1.267). Catalysed by 1-deoxy-D-xylulose-5-phosphate reductoisomerase: GII33_09345.
3) 2-C-Methyl-D-erythritol 4-phosphate <=> 4-(Cytidine 5'-diphospho)-2-C-methyl-D-erythritol. 2-C-Methyl-D-erythritol 4-phosphate + CTP <=> 4-(Cytidine 5'-diphospho)-2-C-methyl-D-erythritol + Diphosphate (R05633, EC 2.7.7.60). Catalysed by 2-C-methyl-D-erythritol 4-phosphate cytidylyltransferase: GII33_18985.
4) 4-(Cytidine 5'-diphospho)-2-C-methyl-D-erythritol <=> 2-Phospho-4-(cytidine 5'-diphospho)-2-C-methyl-D-erythritol. 4-(Cytidine 5'-diphospho)-2-C-methyl-D-erythritol + ATP <=> 2-Phospho-4-(cytidine 5'-diphospho)-2-C-methyl-D-erythritol + ADP (R05634, EC 2.7.1.148). Catalysed by 4-diphosphocytidyl-2-C-methyl-D-erythritol kinase: GII33_06070.
5) 2-Phospho-4-(cytidine 5'-diphospho)-2-C-methyl-D-erythritol <=> 2-C-Methyl-D-erythritol 2,4-cyclodiphosphate. 2-Phospho-4-(cytidine 5'-diphospho)-2-C-methyl-D-erythritol <=> 2-C-Methyl-D-erythritol 2,4-cyclodiphosphate + CMP (R05637, EC 4.6.1.12). Catalysed by 2-C-methyl-D-erythritol 2,4-cyclodiphosphate synthase: GII33_18980.
6) 2-C-Methyl-D-erythritol 2,4-cyclodiphosphate <=> 1-Hydroxy-2-methyl-2-butenyl 4-diphosphate. 2-C-Methyl-D-erythritol 2,4-cyclodiphosphate + 2 Reduced ferredoxin <=> 1-Hydroxy-2-methyl-2-butenyl 4-diphosphate + H2O + 2 Oxidized ferredoxin (R08689, EC 1.17.7.1). Catalysed by (E)-4-hydroxy-3-methylbut-2-enyl-diphosphate synthase: ispG (GII33_09355). Alternatively: 1-Hydroxy-2-methyl-2-butenyl 4-diphosphate + H2O + Oxidized flavodoxin <=> 2-C-Methyl-D-erythritol 2,4-cyclodiphosphate + Reduced flavodoxin (R10859, EC 1.17.7.3). Catalysed by (E)-4-hydroxy-3-methylbut-2-enyl-diphosphate synthase: ispG.
7) 1-Hydroxy-2-methyl-2-butenyl 4-diphosphate <=> Isopentenyl diphosphate. 1-Hydroxy-2-methyl-2-butenyl 4-diphosphate + 2 Reduced ferredoxin + 2 H+ <=> Isopentenyl diphosphate + 2 Oxidized ferredoxin + H2O (R05884, EC 1.17.7.4). Catalysed by 4-hydroxy-3-methylbut-2-en-1-yl diphosphate reductase: GII33_06690.
8) Isopentenyl diphosphate <=> Dimethylallyl diphosphate (R01123, EC 5.3.3.2). Catalysed by isopentenyl-diphosphate Delta-isomerase: GII33_06840.

[Siroheme biosynthesis, glutamyl-tRNA => siroheme (module M00846, complete in this genome)]
1) L-Glutamyl-tRNA(Glu) <=> (S)-4-Amino-5-oxopentanoate. L-Glutamyl-tRNA(Glu) + NADPH + H+ <=> (S)-4-Amino-5-oxopentanoate + tRNA(Glu) + NADP+ (R04109, EC 1.2.1.70). Catalysed by glutamyl-tRNA reductase: GII33_18760.
2) (S)-4-Amino-5-oxopentanoate <=> 5-Aminolevulinate. 5-Aminolevulinate <=> (S)-4-Amino-5-oxopentanoate (R02272, EC 5.4.3.8). Catalysed by glutamate-1-semialdehyde 2,1-aminomutase: hemL (GII33_18690).
3) 5-Aminolevulinate <=> Porphobilinogen. 2 5-Aminolevulinate <=> Porphobilinogen + 2 H2O (R00036, EC 4.2.1.24). Catalysed by porphobilinogen synthase: hemB (GII33_18745).
4) Porphobilinogen <=> Hydroxymethylbilane. 4 Porphobilinogen + H2O <=> Hydroxymethylbilane + 4 Ammonia (R00084, EC 2.5.1.61). Catalysed by hydroxymethylbilane synthase: hemC (GII33_18755).
5) Hydroxymethylbilane <=> Uroporphyrinogen III. Hydroxymethylbilane <=> Uroporphyrinogen III + H2O (R03165, EC 4.2.1.75). Catalysed by uroporphyrinogen-III synthase: GII33_16575; uroporphyrinogen III methyltransferase / synthase: GII33_18750.
6) Uroporphyrinogen III <=> Precorrin 2. 2 S-Adenosyl-L-methionine + Uroporphyrinogen III <=> 2 S-Adenosyl-L-homocysteine + Precorrin 2 (R03194, EC 2.1.1.107). Catalysed by uroporphyrin-III C-methyltransferase / precorrin-2 dehydrogenase / sirohydrochlorin ferrochelatase: cobA (GII33_09480); uroporphyrinogen III methyltransferase / synthase: GII33_18750.
7) Precorrin 2 <=> Sirohydrochlorin. Precorrin 2 + NAD+ <=> Sirohydrochlorin + NADH + H+ (R03947, EC 1.3.1.76). Catalysed by uroporphyrin-III C-methyltransferase / precorrin-2 dehydrogenase / sirohydrochlorin ferrochelatase: cobA.
8) Sirohydrochlorin <=> Siroheme. Siroheme + 2 H+ <=> Fe2+ + Sirohydrochlorin (R02864, EC 4.99.1.4). Catalysed by uroporphyrin-III C-methyltransferase / precorrin-2 dehydrogenase / sirohydrochlorin ferrochelatase: cobA.

[Threonine biosynthesis, aspartate => homoserine => threonine (module M00018, complete in this genome)]
1) L-Aspartate <=> 4-Phospho-L-aspartate. ATP + L-Aspartate <=> ADP + 4-Phospho-L-aspartate (R00480, EC 2.7.2.4). Catalysed by aspartate kinase: GII33_20855.
2) 4-Phospho-L-aspartate <=> L-Aspartate 4-semialdehyde. L-Aspartate 4-semialdehyde + Orthophosphate + NADP+ <=> 4-Phospho-L-aspartate + NADPH + H+ (R02291, EC 1.2.1.11). Catalysed by aspartate-semialdehyde dehydrogenase: GII33_20850.
3) L-Aspartate 4-semialdehyde <=> L-Homoserine. L-Homoserine + NAD+ <=> L-Aspartate 4-semialdehyde + NADH + H+ (R01773, EC 1.1.1.3). Catalysed by homoserine dehydrogenase: GII33_07920. Alternatively: L-Homoserine + NADP+ <=> L-Aspartate 4-semialdehyde + NADPH + H+ (R01775, EC 1.1.1.3). Catalysed by homoserine dehydrogenase: GII33_07920.
4) L-Homoserine <=> O-Phospho-L-homoserine. ATP + L-Homoserine <=> ADP + O-Phospho-L-homoserine (R01771, EC 2.7.1.39). Catalysed by homoserine kinase: GII33_07930.
5) O-Phospho-L-homoserine <=> L-Threonine. O-Phospho-L-homoserine + H2O <=> L-Threonine + Orthophosphate (R01466, EC 4.2.3.1). Catalysed by threonine synthase: GII33_07925.

[Lycopene biosynthesis, geranylgeranyl-PP => lycopene (module M00097, complete in this genome)]
1) Geranylgeranyl diphosphate <=> Prephytoene diphosphate. 2 Geranylgeranyl diphosphate <=> Diphosphate + Prephytoene diphosphate (R02065, EC 2.5.1.32). Catalysed by 15-cis-phytoene synthase: GII33_13475.
2) Prephytoene diphosphate <=> 15-cis-Phytoene. Prephytoene diphosphate <=> Diphosphate + 15-cis-Phytoene (R04218, EC 2.5.1.32). Catalysed by 15-cis-phytoene synthase: GII33_13475.
3) 15-cis-Phytoene <=> 15,9'-dicis-Phytofluene. Reaction R09653. No gene is listed for this step.
4) 15,9'-dicis-Phytofluene <=> 9,15,9'-tricis-zeta-Carotene. Reaction R09654. No gene is listed for this step.
5) 9,15,9'-tricis-zeta-Carotene <=> 9,9'-dicis-zeta-Carotene. Reaction R09655. No gene is listed for this step.
6) 9,9'-dicis-zeta-Carotene <=> 7,9,9'-tricis-Neurosporene. Reaction R09656. No gene is listed for this step.
7) 7,9,9'-tricis-Neurosporene <=> 7,9,7',9'-tetracis-Lycopene. Reaction R09658. No gene is listed for this step.
8) 7,9,7',9'-tetracis-Lycopene <=> Lycopene. Reaction R07512. No gene is listed for this step.
9) From the product of step 2: 15-cis-Phytoene <=> all-trans-Phytofluene. 15-cis-Phytoene + Acceptor <=> all-trans-Phytofluene + Reduced acceptor (R09692, EC 1.3.99.28, 1.3.99.29, 1.3.99.31). Catalysed by phytoene desaturase: crtI (GII33_13465).
10) all-trans-Phytofluene <=> all-trans-zeta-Carotene. all-trans-Phytofluene + Acceptor <=> all-trans-zeta-Carotene + Reduced acceptor (R04787, EC 1.3.99.28, 1.3.99.29, 1.3.99.31). Catalysed by phytoene desaturase: crtI.
11) all-trans-zeta-Carotene <=> all-trans-Neurosporene. all-trans-zeta-Carotene + Reduced acceptor + Oxygen <=> all-trans-Neurosporene + 2 H2O + Acceptor (R04798, EC 1.3.99.26, 1.3.99.28, 1.3.99.31). Catalysed by phytoene desaturase: crtI.
12) all-trans-Neurosporene <=> Lycopene. all-trans-Neurosporene + Reduced acceptor + Oxygen <=> Lycopene + Acceptor + 2 H2O (R04800, EC 1.3.99.26, 1.3.99.31). Catalysed by phytoene desaturase: crtI.

[Leucine biosynthesis, 2-oxoisovalerate => 2-oxoisocaproate (module M00432, complete in this genome)]
1) 3-Methyl-2-oxobutanoic acid + Acetyl-CoA <=> alpha-Isopropylmalate. alpha-Isopropylmalate + CoA <=> Acetyl-CoA + 3-Methyl-2-oxobutanoic acid + H2O (R01213, EC 2.3.3.13). Catalysed by 2-isopropylmalate synthase: leuA (GII33_20895).
2) alpha-Isopropylmalate <=> (2R,3S)-3-Isopropylmalate. alpha-Isopropylmalate <=> 2-Isopropylmaleate + H2O (R03968, EC 4.2.1.33). Catalysed by 3-isopropylmalate/(R)-2-methylmalate dehydratase large subunit: leuC (GII33_14620); 3-isopropylmalate/(R)-2-methylmalate dehydratase small subunit: leuD (GII33_14615). Then: (2R,3S)-3-Isopropylmalate <=> 2-Isopropylmaleate + H2O (R04001, EC 4.2.1.33). Catalysed by 3-isopropylmalate/(R)-2-methylmalate dehydratase large subunit: leuC; 3-isopropylmalate/(R)-2-methylmalate dehydratase small subunit: leuD.
3) (2R,3S)-3-Isopropylmalate => 4-Methyl-2-oxopentanoate. (2R,3S)-3-Isopropylmalate + NAD+ <=> (2S)-2-Isopropyl-3-oxosuccinate + NADH + H+ (R04426, EC 1.1.1.85). Catalysed by 3-isopropylmalate dehydrogenase: GII33_12895, GII33_14675. Then: 4-Methyl-2-oxopentanoate + CO2 <=> (2S)-2-Isopropyl-3-oxosuccinate (R01652). Non-enzymatic.

[dTDP-L-Rha biosynthesis, Glc-1P => dTDP-L-Rha (module M00793, complete in this genome)]
1) D-Glucose 1-phosphate <=> dTDP-glucose. dTTP + D-Glucose 1-phosphate <=> Diphosphate + dTDP-glucose (R02328, EC 2.7.7.24). Catalysed by glucose-1-phosphate thymidylyltransferase: rfbA (GII33_02130).
2) dTDP-glucose <=> dTDP-4-oxo-6-deoxy-D-glucose. dTDP-glucose <=> dTDP-4-oxo-6-deoxy-D-glucose + H2O (R06513, EC 4.2.1.46). Catalysed by dTDP-glucose 4,6-dehydratase: rfbB (GII33_02125).
3) dTDP-4-oxo-6-deoxy-D-glucose <=> dTDP-4-dehydro-beta-L-rhamnose (R06514, EC 5.1.3.13). Catalysed by dTDP-4-dehydrorhamnose 3,5-epimerase: GII33_02135.
4) dTDP-4-dehydro-beta-L-rhamnose <=> dTDP-L-rhamnose. dTDP-L-rhamnose + NADP+ <=> dTDP-4-dehydro-beta-L-rhamnose + NADPH + H+ (R02777, EC 1.1.1.133). Catalysed by dTDP-4-dehydrorhamnose reductase: rfbD (GII33_07670).

[C10-C20 isoprenoid biosynthesis, bacteria (module M00364, complete in this genome)]
1) Dimethylallyl diphosphate + Isopentenyl diphosphate <=> Geranyl diphosphate. Dimethylallyl diphosphate + Isopentenyl diphosphate <=> Diphosphate + Geranyl diphosphate (R01658, EC 2.5.1.1). Catalysed by geranylgeranyl diphosphate synthase, type I: GII33_06850, GII33_13460.
2) Geranyl diphosphate + Isopentenyl diphosphate <=> trans,trans-Farnesyl diphosphate. Geranyl diphosphate + Isopentenyl diphosphate <=> Diphosphate + trans,trans-Farnesyl diphosphate (R02003, EC 2.5.1.10). Catalysed by geranylgeranyl diphosphate synthase, type I: GII33_06850, GII33_13460.
3) trans,trans-Farnesyl diphosphate + Isopentenyl diphosphate <=> Geranylgeranyl diphosphate. trans,trans-Farnesyl diphosphate + Isopentenyl diphosphate <=> Diphosphate + Geranylgeranyl diphosphate (R02061, EC 2.5.1.29). Catalysed by geranylgeranyl diphosphate synthase, type I: GII33_06850, GII33_13460.

[Heme biosynthesis, plants and bacteria, glutamate => heme (module M00121, partly present)]
1) L-Glutamate <=> L-Glutamyl-tRNA(Glu). tRNA(Glu) + L-Glutamate + ATP <=> L-Glutamyl-tRNA(Glu) + Diphosphate + AMP (R05578, EC 6.1.1.17). Catalysed by glutamyl-tRNA synthetase: GII33_14645, GII33_21130.
2) L-Glutamyl-tRNA(Glu) <=> (S)-4-Amino-5-oxopentanoate. Reaction R04109 (GII33_18760), as in step 1 of module M00846.
3) (S)-4-Amino-5-oxopentanoate <=> 5-Aminolevulinate. Reaction R02272 (hemL), as in step 2 of module M00846.
4) 5-Aminolevulinate <=> Porphobilinogen. Reaction R00036 (hemB), as in step 3 of module M00846.
5) Porphobilinogen <=> Hydroxymethylbilane. Reaction R00084 (hemC), as in step 4 of module M00846.
6) Hydroxymethylbilane <=> Uroporphyrinogen III. Reaction R03165 (GII33_16575, GII33_18750), as in step 5 of module M00846.
7) Uroporphyrinogen III <=> Coproporphyrinogen III. Uroporphyrinogen III <=> Coproporphyrinogen III + 4 CO2 (R03197, EC 4.1.1.37). Catalysed by uroporphyrinogen decarboxylase: hemE (GII33_10075).
8) Coproporphyrinogen III <=> Protoporphyrinogen IX. Reaction R03220 or R06895. No gene is listed for this step.
9) Protoporphyrinogen IX <=> Protoporphyrin. Protoporphyrinogen IX + 3 Oxygen <=> Protoporphyrin + 3 Hydrogen peroxide (R03222, EC 1.3.3.4). Catalysed by protoporphyrinogen/coproporphyrinogen III oxidase: GII33_10080.
10) Protoporphyrin <=> Heme. Protoporphyrin + Fe2+ <=> Heme + 2 H+ (R00310, EC 4.98.1.1). Catalysed by protoporphyrin/coproporphyrin ferrochelatase: GII33_11420.

[Riboflavin biosynthesis, plants and bacteria, GTP => riboflavin/FMN/FAD (module M00125, partly present)]
1) GTP <=> 2,5-Diamino-6-(5-phospho-D-ribosylamino)pyrimidin-4(3H)-one. GTP + 4 H2O <=> Formate + 2,5-Diamino-6-(5-phospho-D-ribosylamino)pyrimidin-4(3H)-one + 2 Orthophosphate (R00425, EC 3.5.4.25). Catalysed by 3,4-dihydroxy 2-butanone 4-phosphate synthase / GTP cyclohydrolase II: GII33_11795.
2) 2,5-Diamino-6-(5-phospho-D-ribosylamino)pyrimidin-4(3H)-one <=> 5-Amino-6-(5'-phosphoribosylamino)uracil. 2,5-Diamino-6-(5-phospho-D-ribosylamino)pyrimidin-4(3H)-one + H2O <=> 5-Amino-6-(5'-phosphoribosylamino)uracil + Ammonia (R03459, EC 3.5.4.26). Catalysed by diaminohydroxyphosphoribosylaminopyrimidine deaminase / 5-amino-6-(5-phosphoribosylamino)uracil reductase: ribD (GII33_11815).
3) 5-Amino-6-(5'-phosphoribosylamino)uracil <=> 5-Amino-6-(5'-phospho-D-ribitylamino)uracil. 5-Amino-6-(5'-phospho-D-ribitylamino)uracil + NADP+ <=> 5-Amino-6-(5'-phosphoribosylamino)uracil + NADPH + H+ (R03458, EC 1.1.1.193). Catalysed by diaminohydroxyphosphoribosylaminopyrimidine deaminase / 5-amino-6-(5-phosphoribosylamino)uracil reductase: ribD.
4) 5-Amino-6-(5'-phospho-D-ribitylamino)uracil <=> 5-Amino-6-(1-D-ribitylamino)uracil. Reaction R07280. No gene is listed for this step.
5) New starting compound: D-Ribulose 5-phosphate <=> L-3,4-Dihydroxybutan-2-one 4-phosphate. D-Ribulose 5-phosphate <=> L-3,4-Dihydroxybutan-2-one 4-phosphate + Formate (R07281, EC 4.1.99.12). Catalysed by 3,4-dihydroxy 2-butanone 4-phosphate synthase / GTP cyclohydrolase II: GII33_11795.
6) 5-Amino-6-(1-D-ribitylamino)uracil + L-3,4-Dihydroxybutan-2-one 4-phosphate <=> 6,7-Dimethyl-8-(D-ribityl)lumazine. 5-Amino-6-(1-D-ribitylamino)uracil + L-3,4-Dihydroxybutan-2-one 4-phosphate <=> 6,7-Dimethyl-8-(D-ribityl)lumazine + 2 H2O + Orthophosphate (R04457, EC 2.5.1.78). Catalysed by 6,7-dimethyl-8-ribityllumazine synthase: GII33_11790.
7) 6,7-Dimethyl-8-(D-ribityl)lumazine <=> Riboflavin. 2 6,7-Dimethyl-8-(D-ribityl)lumazine <=> Riboflavin + 5-Amino-6-(1-D-ribitylamino)uracil (R00066, EC 2.5.1.9). Catalysed by riboflavin synthase: GII33_11800.
8) Riboflavin <=> FMN. ATP + Riboflavin <=> ADP + FMN (R00549, EC 2.7.1.26). Catalysed by riboflavin kinase / FMN adenylyltransferase: GII33_09625.
9) FMN <=> FAD. ATP + FMN <=> Diphosphate + FAD (R00161, EC 2.7.7.2). Catalysed by riboflavin kinase / FMN adenylyltransferase: GII33_09625.

[Lysine biosynthesis, DAP aminotransferase pathway, aspartate => lysine (module M00527, partly present)]
1) L-Aspartate <=> 4-Phospho-L-aspartate. Reaction R00480 (GII33_20855), as in step 1 of module M00018.
2) 4-Phospho-L-aspartate <=> L-Aspartate 4-semialdehyde. Reaction R02291 (GII33_20850), as in step 2 of module M00018.
3) L-Aspartate 4-semialdehyde <=> (2S,4S)-4-Hydroxy-2,3,4,5-tetrahydrodipicolinate. L-Aspartate 4-semialdehyde + Pyruvate <=> (2S,4S)-4-Hydroxy-2,3,4,5-tetrahydrodipicolinate + H2O (R10147, EC 4.3.3.7). Catalysed by 4-hydroxy-tetrahydrodipicolinate synthase: dapA (GII33_09705).
4) (2S,4S)-4-Hydroxy-2,3,4,5-tetrahydrodipicolinate <=> 2,3,4,5-Tetrahydrodipicolinate. 2,3,4,5-Tetrahydrodipicolinate + NAD+ + H2O <=> (2S,4S)-4-Hydroxy-2,3,4,5-tetrahydrodipicolinate + NADH + H+ (R04198, EC 1.17.1.8). Catalysed by 4-hydroxy-tetrahydrodipicolinate reductase: GII33_09655, GII33_19170. Alternatively: 2,3,4,5-Tetrahydrodipicolinate + NADP+ + H2O <=> (2S,4S)-4-Hydroxy-2,3,4,5-tetrahydrodipicolinate + NADPH + H+ (R04199, EC 1.17.1.8). Catalysed by 4-hydroxy-tetrahydrodipicolinate reductase: GII33_09655, GII33_19170.
5) 2,3,4,5-Tetrahydrodipicolinate <=> LL-2,6-Diaminoheptanedioate. Reaction R07613. No gene is listed for this step.
6) LL-2,6-Diaminoheptanedioate <=> meso-2,6-Diaminoheptanedioate (R02735, EC 5.1.1.7). Catalysed by diaminopimelate epimerase: GII33_09840.
7) meso-2,6-Diaminoheptanedioate <=> L-Lysine. meso-2,6-Diaminoheptanedioate <=> L-Lysine + CO2 (R00451, EC 4.1.1.20). Catalysed by diaminopimelate decarboxylase: lysA (GII33_07915).

[Menaquinone biosynthesis, chorismate (+ polyprenyl-PP) => menaquinol (module M00116, partly present)]
1) Chorismate <=> Isochorismate. Reaction R01717. No gene is listed for this step.
2) Isochorismate <=> 2-Succinyl-5-enolpyruvyl-6-hydroxy-3-cyclohexene-1-carboxylate. Isochorismate + 2-Oxoglutarate <=> 2-Succinyl-5-enolpyruvyl-6-hydroxy-3-cyclohexene-1-carboxylate + CO2 (R08165, EC 2.2.1.9). Catalysed by 2-succinyl-5-enolpyruvyl-6-hydroxy-3-cyclohexene-1-carboxylate synthase: GII33_18530.
3) 2-Succinyl-5-enolpyruvyl-6-hydroxy-3-cyclohexene-1-carboxylate <=> (1R,6R)-6-Hydroxy-2-succinylcyclohexa-2,4-diene-1-carboxylate. Reaction R08166. No gene is listed for this step.
4) (1R,6R)-6-Hydroxy-2-succinylcyclohexa-2,4-diene-1-carboxylate <=> 2-Succinylbenzoate. 2-Succinylbenzoate + H2O <=> (1R,6R)-6-Hydroxy-2-succinylcyclohexa-2,4-diene-1-carboxylate (R04031, EC 4.2.1.113). Catalysed by o-succinylbenzoate synthase: menC (GII33_07820), GII33_17600.
5) 2-Succinylbenzoate <=> 2-Succinylbenzoyl-CoA. ATP + 2-Succinylbenzoate + CoA <=> AMP + Diphosphate + 2-Succinylbenzoyl-CoA (R04030, EC 6.2.1.26). Catalysed by o-succinylbenzoate---CoA ligase: GII33_18575.
6) 2-Succinylbenzoyl-CoA <=> 1,4-Dihydroxy-2-naphthoyl-CoA. 2-Succinylbenzoyl-CoA <=> 1,4-Dihydroxy-2-naphthoyl-CoA + H2O (R07263, EC 4.1.3.36). Catalysed by naphthoate synthase: GII33_11205, GII33_18545, GII33_19290, menB (GII33_19350).
7) 1,4-Dihydroxy-2-naphthoyl-CoA <=> 1,4-Dihydroxy-2-naphthoate. 1,4-Dihydroxy-2-naphthoyl-CoA + H2O <=> 1,4-Dihydroxy-2-naphthoate + CoA (R07262, EC 3.1.2.28). Catalysed by 1,4-dihydroxy-2-naphthoyl-CoA hydrolase: GII33_12300.
8) 1,4-Dihydroxy-2-naphthoate + all-trans-Polyprenyl diphosphate <=> Demethylmenaquinol. all-trans-Polyprenyl diphosphate + 1,4-Dihydroxy-2-naphthoate <=> Demethylmenaquinol + Diphosphate + CO2 (R10757, EC 2.5.1.74). Catalysed by 1,4-dihydroxy-2-naphthoate polyprenyltransferase: GII33_18580.
9) Demethylmenaquinol <=> Menaquinol. Demethylmenaquinol + S-Adenosyl-L-methionine <=> Menaquinol + S-Adenosyl-L-homocysteine (R09736, EC 2.1.1.163). Catalysed by demethylmenaquinone methyltransferase / 2-methoxy-6-polyprenyl-1,4-benzoquinol methylase: GII33_18520.

[Shikimate pathway, phosphoenolpyruvate + erythrose-4P => chorismate (module M00022, partly present)]
1) Phosphoenolpyruvate + D-Erythrose 4-phosphate <=> 2-Dehydro-3-deoxy-D-arabino-heptonate 7-phosphate. Phosphoenolpyruvate + D-Erythrose 4-phosphate + H2O <=> 2-Dehydro-3-deoxy-D-arabino-heptonate 7-phosphate + Orthophosphate (R01826, EC 2.5.1.54). Catalysed by 3-deoxy-7-phosphoheptulonate synthase: GII33_06545, GII33_13490.
2) 2-Dehydro-3-deoxy-D-arabino-heptonate 7-phosphate <=> 3-Dehydroquinate. 2-Dehydro-3-deoxy-D-arabino-heptonate 7-phosphate <=> 3-Dehydroquinate + Orthophosphate (R03083, EC 4.2.3.4). Catalysed by 3-dehydroquinate synthase: GII33_11935.
3) 3-Dehydroquinate <=> 3-Dehydroshikimate. 3-Dehydroquinate <=> 3-Dehydroshikimate + H2O (R03084, EC 4.2.1.10). Catalysed by 3-dehydroquinate dehydratase II: aroQ (GII33_22015).
4) 3-Dehydroshikimate <=> Shikimate. Reaction R02413. No gene is listed for this step.
5) Shikimate <=> Shikimate 3-phosphate. ATP + Shikimate <=> ADP + Shikimate 3-phosphate (R02412, EC 2.7.1.71). Catalysed by shikimate kinase: GII33_11940.
6) Shikimate 3-phosphate <=> 5-O-(1-Carboxyvinyl)-3-phosphoshikimate. Phosphoenolpyruvate + Shikimate 3-phosphate <=> Orthophosphate + 5-O-(1-Carboxyvinyl)-3-phosphoshikimate (R03460, EC 2.5.1.19). Catalysed by 3-phosphoshikimate 1-carboxyvinyltransferase: aroA (GII33_16775).
7) 5-O-(1-Carboxyvinyl)-3-phosphoshikimate <=> Chorismate. 5-O-(1-Carboxyvinyl)-3-phosphoshikimate <=> Chorismate + Orthophosphate (R01714, EC 4.2.3.5). Catalysed by chorismate synthase: aroC (GII33_11945).

[Tryptophan biosynthesis, chorismate => tryptophan (module M00023, partly present)]
1) Chorismate <=> Anthranilate. Chorismate + Ammonia <=> Anthranilate + Pyruvate + H2O (R00985, EC 4.1.3.27). Catalysed by anthranilate synthase component I: GII33_13075. Alternatively: Chorismate + L-Glutamine <=> Anthranilate + Pyruvate + L-Glutamate (R00986, EC 4.1.3.27). Catalysed by anthranilate synthase component I: GII33_13075.
2) Anthranilate <=> N-(5-Phospho-D-ribosyl)anthranilate. N-(5-Phospho-D-ribosyl)anthranilate + Diphosphate <=> Anthranilate + 5-Phospho-alpha-D-ribose 1-diphosphate (R01073, EC 2.4.2.18). Catalysed by anthranilate phosphoribosyltransferase: trpD (GII33_13565).
3) N-(5-Phospho-D-ribosyl)anthranilate <=> 1-(2-Carboxyphenylamino)-1-deoxy-D-ribulose 5-phosphate (R03509, EC 5.3.1.24). Catalysed by phosphoribosyl isomerase A: priA.
4) 1-(2-Carboxyphenylamino)-1-deoxy-D-ribulose 5-phosphate <=> Indoleglycerol phosphate. 1-(2-Carboxyphenylamino)-1-deoxy-D-ribulose 5-phosphate <=> Indoleglycerol phosphate + CO2 + H2O (R03508, EC 4.1.1.48). Catalysed by indole-3-glycerol phosphate synthase: trpC (GII33_13065).
5) Indoleglycerol phosphate <=> L-Tryptophan. L-Serine + Indoleglycerol phosphate <=> L-Tryptophan + D-Glyceraldehyde 3-phosphate + H2O (R02722, EC 4.2.1.20). Catalysed by tryptophan synthase alpha chain: GII33_13055; tryptophan synthase beta chain: trpB (GII33_13060); tryptophan synthase beta chain: GII33_00495.

[Glyoxylate cycle (module M00012, partly present)]
1) Acetyl-CoA + Oxaloacetate <=> Citrate. Citrate + CoA <=> Acetyl-CoA + H2O + Oxaloacetate (R00351, EC 2.3.3.1, 2.3.3.5). Catalysed by citrate synthase: GII33_04830, GII33_04835, GII33_05250, GII33_05280; 2-methylcitrate synthase: GII33_07505.
2) Citrate <=> cis-Aconitate. Citrate <=> cis-Aconitate + H2O (R01325, EC 4.2.1.3). Catalysed by aconitate hydratase A / 2-methylisocitrate dehydratase: acnA (GII33_11460).
3) cis-Aconitate <=> Isocitrate. Isocitrate <=> cis-Aconitate + H2O (R01900, EC 4.2.1.3). Catalysed by aconitate hydratase A / 2-methylisocitrate dehydratase: acnA.
4) Isocitrate <=> Glyoxylate. Isocitrate <=> Succinate + Glyoxylate (R00479, EC 4.1.3.1). Catalysed by isocitrate/methylisocitrate lyase: aceA (GII33_01750).
5) Acetyl-CoA + Glyoxylate <=> (S)-Malate. (S)-Malate + CoA <=> Acetyl-CoA + H2O + Glyoxylate (R00472, EC 2.3.3.9). Catalysed by malate synthase: GII33_12335.
6) (S)-Malate <=> Oxaloacetate. Reaction R00342. No gene is listed for this step.

[Trehalose biosynthesis, D-glucose-1P => trehalose (module M00565, partly present)]
1) D-Glucose 1-phosphate <=> ADP-glucose. ATP + D-Glucose 1-phosphate <=> Diphosphate + ADP-glucose (R00948, EC 2.7.7.27). Catalysed by glucose-1-phosphate adenylyltransferase: glgC (GII33_15480).
2) ADP-glucose <=> Amylose. Reaction R02421. No gene is listed for this step.
3) Amylose <=> Starch (R02110, EC 2.4.1.18). Catalysed by 1,4-alpha-glucan branching enzyme: GII33_14900.
4) Starch <=> Maltodextrin. Starch + n H2O <=> (n+1) Maltodextrin (R11261, EC 3.2.1.68). Catalysed by isoamylase: glgX (GII33_13220).
5) Maltodextrin <=> 1-alpha-D-[(1->4)-alpha-D-Glucosyl](n-1)-alpha-D-glucopyranoside (R01824, EC 5.4.99.15). Catalysed by (1->4)-alpha-D-glucan 1-alpha-D-glucosylmutase: treY (GII33_13225).
6) 1-alpha-D-[(1->4)-alpha-D-Glucosyl](n-1)-alpha-D-glucopyranoside <=> alpha,alpha-Trehalose. 1-alpha-D-[(1->4)-alpha-D-Glucosyl](n-1)-alpha-D-glucopyranoside + H2O <=> alpha,alpha-Trehalose + Maltodextrin (R11256, EC 3.2.1.141). Catalysed by maltooligosyltrehalose trehalohydrolase: treZ (GII33_13230).

[Ornithine-ammonia cycle (module M00978, partly present)]
1) Ammonia <=> L-Glutamine. ATP + L-Glutamate + Ammonia <=> ADP + Orthophosphate + L-Glutamine (R00253, EC 6.3.1.2). Catalysed by glutamine synthetase: glnT (GII33_01105), GII33_05370, glnA (GII33_13705), glnA (GII33_13730).
2) L-Glutamine <=> Carbamoyl phosphate. 2 ATP + L-Glutamine + HCO3- + H2O <=> 2 ADP + Orthophosphate + L-Glutamate + Carbamoyl phosphate (R00575, EC 6.3.5.5). Catalysed by carbamoyl-phosphate synthase large subunit: carB (GII33_11885); carbamoyl-phosphate synthase small subunit: carA (GII33_11890).
3) Carbamoyl phosphate <=> L-Citrulline. Carbamoyl phosphate + L-Ornithine <=> Orthophosphate + L-Citrulline (R01398, EC 2.1.3.3). Catalysed by ornithine carbamoyltransferase: argF (GII33_12670).
